# De Novo Triacylglycerol Biosynthesis TG(14:1(9Z)/22:6(4Z,7Z,10Z,13Z,16Z,19Z)/22:5(4Z,7Z,10Z,13Z,16Z)) (SMP0135242, PW136910)

Organism: Mus musculus
Category: Metabolite Pathway / Metabolic
Propagated by homology from PW022048

## Description
A triglyceride (TG, triacylglycerol, TAG, or triacylglyceride) is an ester derived from glycerol and three fatty acids. Triglycerides are the main constituents of body fat in humans and other animals, as well as vegetable fat. They are also present in the blood to enable the bidirectional transference of adipose fat and blood glucose from the liver, and are a major component of human skin oils. (Wikipedia) De novo biosynthesis of triglycerides is also known as the phosphatidic acid pathway, and it is mainly associated with the liver and adipose tissue. All membrane-localized enzymes are coloured dark green in the image. First, dihydroxyacetone phosphate (or glycerone phosphate) from glycolysis is used by the cytosolic enzyme glycerol-3-phosphate dehydrogenase [NAD(+)] to synthesize sn-glycerol 3-phosphate. Second, the mitochondrial outer membrane enzyme glycerol-3-phosphate acyltransferase esterifies an acyl-group to the sn-1 position of sn-glycerol 3-phosphate to form 1-acyl-sn-glycerol 3-phosphate (lysophosphatidic acid or LPA). The next three steps are localized to the endoplasmic reticulum membrane. The enzyme 1-acyl-sn-glycerol-3-phosphate acyltransferase converts LPA into phosphatidic acid (1,2-diacyl-sn-glycerol 3-phosphate) by esterifying an acyl-group to the sn-2 position of the glycerol backbone. Next, magnesium-dependent phosphatidate phosphatase catalyzes the conversion of phosphatidic acid into diacylglycerol. Last, the enzyme diacylglycerol O-acyltransferase synthesizes triacylglycerol from diacylglycerol and a fatty acyl-CoA.

## Proteins
Glycerol-3-phosphate dehydrogenase [NAD(+)], cytoplasmic (Gpd1, P13707); Glycerol-3-phosphate dehydrogenase [NAD(+)], cytoplasmic (Gpd1, Q5DTS5); Glycerol-3-phosphate acyltransferase; 1-acyl-sn-glycerol-3-phosphate acyltransferase

## Genes in the diagram
Gpam, Agpat1, Lpin1, Dgat1

## Metabolites
Coenzyme A; DG(14:1(9Z)/22:6(4Z,7Z,10Z,13Z,16Z,19Z)/0:0); Dihydroxyacetone phosphate; Docosahexaenoyl-CoA; Glycerol 3-phosphate; Hydrogen Ion; LysoPA(14:1(9Z)/0:0); Myristoleoyl-CoA; NAD; NADH; Osbondoyl-CoA; PA(14:1(9Z)/22:6(4Z,7Z,10Z,13Z,16Z,19Z)); Phosphate; TG(14:1(9Z)/22:6(4Z,7Z,10Z,13Z,16Z,19Z)/22:5(4Z,7Z,10Z,13Z,16Z)); Water

## Reactions among these elements
1. Dihydroxyacetone phosphate + NADH => Glycerol 3-phosphate + NAD; catalyst: Glycerol-3-phosphate dehydrogenase [NAD(+)], cytoplasmic (Gpd1)
2. Myristoleoyl-CoA + Glycerol 3-phosphate => Coenzyme A + LysoPA(14:1(9Z)/0:0); catalyst: Glycerol-3-phosphate acyltransferase (Gpam)
3. LysoPA(14:1(9Z)/0:0) + Docosahexaenoyl-CoA => Coenzyme A + PA(14:1(9Z)/22:6(4Z,7Z,10Z,13Z,16Z,19Z)); catalyst: 1-Acyl-sn-glycerol-3-phosphate acyltransferase (Agpat2)
4. PA(14:1(9Z)/22:6(4Z,7Z,10Z,13Z,16Z,19Z)) + Water => DG(14:1(9Z)/22:6(4Z,7Z,10Z,13Z,16Z,19Z)/0:0) + Phosphate; catalyst: Phosphatidate phosphatase (Lpin1)
5. DG(14:1(9Z)/22:6(4Z,7Z,10Z,13Z,16Z,19Z)/0:0) + Osbondoyl-CoA => TG(14:1(9Z)/22:6(4Z,7Z,10Z,13Z,16Z,19Z)/22:5(4Z,7Z,10Z,13Z,16Z)) + Coenzyme A; catalyst: Diacylglycerol O-acyltransferase

## References
PMID 3027100, PMID 3755721, PMID 3015943, PMID 1721057, PMID 16682971, PMID 16141072, PMID 9299423, PMID 14656967, PMID 15367102, PMID 11792863, PMID 11138012, PMID 9789033